1338035.3 (emmamglass/Bacterial_Pathogens_GENRE_Database): Lipopolysaccharide biosynthesis
Organism: Campylobacter jejuni 32488
21 reactions and 26 genes.
The model file names no subsystems; reactions are grouped by the subsystem or pathway that their identifiers have in BiGG, VMH, KEGG or MetaCyc, so a group may be only a fragment of its pathway.
Identifiers like cjz:M635_02845 are KEGG genes, often of other species, which seem to stand in for this genome's matching genes.

1. sedoheptulose 7-phosphate isomerase, EC 5.3.1.28
   Sedoheptulose7-phosphate ⇌ D-Glycero-D-manno-heptose7-phosphate  (cytosol)
   Genes: cjz:M635_02845 or cjz:M635_01435

2. D-glycero-D-manno-heptose 7-phosphate kinase, EC 2.7.1.167
   ATP + D-Glycero-D-manno-heptose7-phosphate ⇌ D-Glycero-D-manno-heptose1-7-bisphosphate + ADP + H+  (cytosol)
   Genes: cjz:M635_01440

3. D-Glycero-Beta-D-Manno-Heptose 1,7-Bisphosphate 7-Phosphohydrolase, EC 3.1.3.82
   H2O + D-Glycero-D-manno-heptose1-7-bisphosphate ⇌ Phosphate + D-Glycero-D-manno-heptose1-phosphate  (cytosol)
   Genes: cjz:M635_02805 or cjer:H730_06710

4. D-glycero-D-manno-hepose 1-phosphate adenyltransferase, EC 2.7.7.70
   D-Glycero-D-manno-heptose1-phosphate + ATP → ADP-D-glycero-D-manno-heptose + PPi  (cytosol)
   Genes: cjz:M635_01440

5. ADP-D-glycero-D-manno-heptose 6-epimerase, EC 5.1.3.20
   ADP-D-glycero-D-manno-heptose ⇌ ADP-L-glycero-D-manno-heptose  (cytosol)
   Genes: cjz:M635_01445

6. D-glycero-alpha-D-manno-heptose 7-phosphate aldose-ketose-isomerase, EC 5.3.1.28
   Sedoheptulose7-phosphate ⇌ (5R)-5-[(1R)-1-hydroxy-2-(phosphonatooxy)ethyl]-alpha-D-lyxopyranose  (cytosol)
   Genes: cjz:M635_02845 or cjz:M635_01435

7. ATP:D-glycero-alpha-D-manno-heptose 7-phosphate 1-phosphotransferase, EC 2.7.1.168
   ATP + (5R)-5-[(1R)-1-hydroxy-2-(phosphonatooxy)ethyl]-alpha-D-lyxopyranose ⇌ (5R)-5-[(1R)-1-hydroxy-2-(phosphonatooxy)ethyl]-1-O-phosphonato-alpha-D-lyxopyranose + ADP + H+  (cytosol)
   Genes: cjz:M635_02850

8. D-Glycero-Alpha-D-Manno-Heptose 1,7-Bisphosphate 7-Phosphohydrolase, EC 3.1.3.83
   H2O + (5R)-5-[(1R)-1-hydroxy-2-(phosphonatooxy)ethyl]-1-O-phosphonato-alpha-D-lyxopyranose ⇌ 1-O-phosphonato-D-glycero-alpha-D-manno-heptopyranose + Phosphate  (cytosol)
   Genes: cjz:M635_02805 or cjer:H730_06710

9. Gtp:D-Glycero-Alpha-D-Manno-Heptose 1-Phosphate Guanylyltransferase, EC 2.7.7.71
   GTP + 1-O-phosphonato-D-glycero-alpha-D-manno-heptopyranose ⇌ GDP-D-alpha-D-heptose + PPi  (cytosol)
   Genes: cjz:M635_02840

10. 2-Dehydro-3-deoxy-D-octonate-8-phosphate, EC 2.5.1.55, 4.1.2.16
   D-Arabinose5-phosphate + H2O + Phosphoenolpyruvate → 3-Deoxy-D-manno-octulosonate8-phosphate + Phosphate  (cytosol)
   Genes: cje:Cj0384c

11. 3-Deoxy-Manno-Octulosonate-8-Phosphatase, EC 3.1.3.45
   H2O + 3-Deoxy-D-manno-octulosonate8-phosphate → Phosphate + KDO  (cytosol)
   Genes: cjl:PJ17_03135

12. CTP:3-deoxy-D-manno-octulosonate cytidylyltransferase, EC 2.7.7.38
   KDO + CTP → CMP-KDO + PPi + H+  (cytosol)
   Genes: cje:Cj0813

13. Cmp-3-Deoxy-D-Manno-Oct-2-Ulosonate:(Kdo)-Lipid Iva 3-Deoxy-D-Manno-Oct-2-Ulosonate Transferase, EC 2.4.99.13
   KDO-lipid IV(A) + CMP-KDO ⇌ kdo2-lipid iva + CMP + H+  (cytosol)
   Genes: hhl:Halha_2401 or ntn:D5366_02860 or cjz:M635_07865 or hor:Hore_18890

14. LAUROYLACYLTRAN-RXN, EC 2.3.1.-, 2.3.1.241
   Dodecanoyl-ACP + kdo2-lipid iva ⇌ Lauroyl-KDO2-lipid IV(A) + ACP  (cytosol)
   Genes: cjz:M635_01375

15. (R)-3-Hydroxytetradecanoly-[Acyl-Carrier-Protein]:Udp-N-Acetyl-Glucosamine 3-O-(3-Hydroxytetradecanoyl)Transferase, EC 2.3.1.129
   UDP-N-acetylglucosamine + H+ + HMA ⇌ UDP-3-O-(beta-hydroxymyristoyl)-N-acetylglucosamine + ACP  (cytosol)
   Genes: bdz:DOM22_13965 or mrs:Murru_3105 or cje:Cj0274

16. LpxC deacetylase, EC 3.5.1.108
   UDP-3-O-(beta-hydroxymyristoyl)-N-acetylglucosamine + H2O ⇌ UDP-3-O-(beta-hydroxymyristoyl)-D-glucosamine + Acetate  (cytosol)
   Genes: bhp:BHAMNSH16_10135 or cjp:A911_00635

17. (3R)-3-Hydroxymyristoyl-[Acyl-Carrier Protein]:Udp-3-O-[(3R)-3-Hydroxymyristoyl]-Alpha-D-Glucosamine N-Acetyltransferase, EC 2.3.1.191
   UDP-2,3-bis(3-hydroxytetradecanoyl)glucosamine + ACP ⇌ UDP-3-O-(beta-hydroxymyristoyl)-D-glucosamine + HMA  (cytosol)
   Genes: cje:Cj0576

18. Cmp-3-Deoxy-D-Manno-Oct-2-Ulosonate:Lipid Iva 3-Deoxy-D-Manno-Oct-2-Ulosonate Transferase, EC 2.4.99.12
   Lipid IV(A) + CMP-KDO ⇌ KDO-lipid IV(A) + CMP + H+  (cytosol)
   Genes: hhl:Halha_2401 or ntn:D5366_02860 or cjz:M635_07865 or hor:Hore_18890

19. Udp-2,3-Diacylglucosamine Pyrophosphatase, EC 3.6.1.54
   H2O + UDP-2,3-bis(3-hydroxytetradecanoyl)glucosamine → 2 H+ + UMP + Lipid X  (cytosol)
   Genes: cjs:CJS3_0275

20. Udp-2,3-Bis(3-Hydroxytetradecanoyl)Glucosamine:2,3-Bis-(3-Hydroxytetradecanoyl)-Alpha-D-Glucosaminyl-1-Phosphate 2,3-Bis(3-Hydroxytetradecanoyl)-Glucosaminyltransferase, EC 2.4.1.182
   UDP-2,3-bis(3-hydroxytetradecanoyl)glucosamine + Lipid X ⇌ Lipid A disaccharide + UDP  (cytosol)
   Genes: bacc:BRDCF_p905 or cjz:M635_05715

21. Lipid-A 4'-Kinase, EC 2.7.1.130
   ATP + Lipid A disaccharide ⇌ ADP + H+ + Lipid IV(A)  (cytosol)
   Genes: cje:Cj0811

Genes: bacc:BRDCF_p905, cjz:M635_05715, cje:Cj0813, hhl:Halha_2401, ntn:D5366_02860, cjz:M635_07865, hor:Hore_18890, cjz:M635_01375, cjz:M635_02845, cjz:M635_01435, bhp:BHAMNSH16_10135, cjp:A911_00635, cje:Cj0811, cje:Cj0384c, cjl:PJ17_03135, cjz:M635_02850, bdz:DOM22_13965, mrs:Murru_3105, cje:Cj0274, cjz:M635_01440, cjz:M635_02805, cjer:H730_06710, cjz:M635_02840, cje:Cj0576, cjs:CJS3_0275, cjz:M635_01445